One subsystem of AGORA2 Staphylococcus aureus M0510, a genome-scale metabolic model of Staphylococcus aureus M0510, version 2.01: 5 reactions and 4 genes.

reaction | equation | compartment | EC | gene rule | PMID
Propanoate:CoA ligase (AMP-forming) irreversible | ATP + proton + Propionate → Propinol adenylate + Diphosphate | cytosol | - | UIE_RS10660 | -
Propinol Adenylate:Coa Ligase (AMP-Forming) Ec:6.2.1.17 Ec:6.2.1.1 | Propinol adenylate + Coenzyme A ⇌ AMP + proton + Propanoyl-CoA | cytosol | 6.2.1.17 | UIE_RS10660 | -
ATP:(R)-Glycerate 3-Phosphotransferase Ec:2.7.1.31 | ATP + D-glycerate → 3-Phospho-D-glycerate + ADP + proton | cytosol | 2.7.1.31 | UIE_RS05355 or UIE_RS14175 | -
Isocitrate:NADP+ Oxidoreductase (Decarboxylating) Ec:1.1.1.42 | Isocitrate + Nicotinamide adenine dinucleotide phosphate ⇌ oxalatosuccinate(3-) + proton + Nicotinamide adenine dinucleotide phosphate - reduced | cytosol | 1.1.1.42 | UIE_RS10445 | -
Oxalosuccinate:NADP+ Oxidoreductase (Decarboxylating) Ec:1.1.1.42 | oxalatosuccinate(3-) + proton → 2-Oxoglutarate + Carbon dioxide | cytosol | 1.1.1.42 | UIE_RS10445 | -

Genes: UIE_RS10445, UIE_RS10660, UIE_RS05355, UIE_RS14175

Subsystem: Unassigned